universal_model_io (krotlkpt/D_glgC_FBA): Limonene and pinene degradation
Organism: an organism or community that the file does not name
9 reactions.
The model file names no subsystems; reactions are grouped by the subsystem or pathway that their identifiers have in BiGG, VMH, KEGG or MetaCyc, so a group may be only a fragment of its pathway.

- H2O + Trans-2-Methyl-5-isopropylhexa-2,5-dienoyl-CoA => 3-Hydroxy-2,6-dimethyl-5-methylene-heptanoyl-CoA in the mitochondrion. Trans-2-Methyl-5-isopropylhexa-2,5-dienoyl-CoA hydro-lyase (m) (EC 4.2.1.17), no gene assigned.
- H+ + Limnen c + NADPH + O2 => (-)-trans-carveol + H2O + NADP+ in the cytosol. Cytochrome P450 2C9, no gene assigned.
- (+)-alpha-Pinene + H+ + NADPH + O2 => Alpha-Pinene-oxide + H2O + NADP+ in the cytosol. Cytochrome P450 2C9, no gene assigned.
- Cis-2-Methyl-5-isopropylhexa-2,5-dienoyl-CoA + H2O => 3-Hydroxy-2,6-dimethyl-5-methylene-heptanoyl-CoA in the mitochondrion. Cis-2-Methyl-5-isopropylhexa-2,5-dienoyl-CoA hydro-lyase (m) (EC 4.2.1.17), no gene assigned.
- Cis-2-Methyl-5-isopropylhexa-2,5-dienoyl-CoA + H2O => 3-Hydroxy-2,6-dimethyl-5-methylene-heptanoyl-CoA in the peroxisome. Cis-2-Methyl-5-isopropylhexa-2,5-dienoyl-CoA hydro-lyase (x) (EC 4.2.1.17), no gene assigned.
- H2O + NAD+ + Perillyl aldehyde => 2 H+ + NADH + Perillic acid in the cytosol. Perillyl aldehyde:NAD+ oxidoreductase (EC 1.2.1.3), no gene assigned.
- H2O + NAD+ + Perillyl aldehyde => 2 H+ + NADH + Perillic acid in the mitochondrion. Perillyl aldehyde:NAD+ oxidoreductase (m) (EC 1.2.1.3), no gene assigned.
- H2O + Trans-2-Methyl-5-isopropylhexa-2,5-dienoyl-CoA => 3-Hydroxy-2,6-dimethyl-5-methylene-heptanoyl-CoA in the peroxisome. Trans-2-Methyl-5-isopropylhexa-2,5-dienoyl-CoA hydro-lyase (x) (EC 4.2.1.17), no gene assigned.
- H+ + Limnen c + NADPH + O2 => H2O + NADP+ + Perillyl alcohol in the cytosol. Cytochrome P450 2C9 (EC 1.14.13.49), no gene assigned. Rhea http://identifiers.org/rhea/23435.